Organism: Escherichia coli
Category: Metabolic

Description
Phospholipids are membrane components in E. coli. The major phospholipids of E. coli are phosphatidylethanolamine, phosphatidylglycerol and cardiolipin. All phospholipids contain sn-glycerol-3-phosphate esterified with fatty acids at the sn-1 and sn-2 positions. The reaction starts from a glycerone phosphate (dihydroxyacetone phosphate) produced in glycolysis. The glycerone phosphate is transformed to a sn-glycerol 3-phosphate (glycerol 3 phosphate) by NADPH driven glycerol-3-phosphate dehydrogenase. Sn-glycerol 3-phosphate is transformed to a 1-acyl-sn-glycerol 3-phosphate(1-oleyl-2-lyso-phosphatidate , 1-palmitoylglycerol 3-phosphate , 1-stearoyl-sn-glycerol 3-phosphate). This can be achieve by a sn-glycerol-3-phosphate 1-0-acyltransferase that interacts either with a long-chain acyl-CoA or with an acyl-[acp]. The 1-acyl-sn-glycerol 3-phosphate is transformed into a 1,2-diacyl-sn-glycerol 3-phosphate through a 1-acylglycerol-3-phosphate O-acyltransferase. This compound is then converted into a CPD-diacylglycerol through a CTP (phosphatidate cytididyltransferase. CPD-diacylglycerol can be transformed either to a L-1-phosphatidylserine or a L-1-phosphatidylglycerol-phosphate through a phosphatidylserine synthase or a phosphatidylglycerophosphate synthase respectively. The L-1-phosphatidylserine transforms into L-1-phosphatidylethanolamine through a phosphatidylserine decarboxylase, o the other hand L-1-phosphatidylglycerol-phosphate gets transformed into a L-1-phosphatidyl-glycerol through a phosphatidylglycerophosphatase. These 2 products combines produce a cardiolipin and a ethanolamine. The L-1 phosphatidyl-glycerol can also interact with cardiolipin synthase resulting in a glycerol and a cardiolipin.

References
PMID 26443744

Pathway: Phospholipid Biosynthesis CL(12:0/14:1(11Z)/16:0/22:0) (PW757914)